Glycerophospholipid metabolism in an organism or community that the file does not name
Subsystem of SRR9220570.asm1 (Gibbons-Lab/2021_microbiome_course_data), a genome-scale metabolic model of an organism or community that the file does not name. It holds 88 reactions and 8 genes.
The model file names no subsystems; reactions are grouped by the subsystem or pathway that their identifiers have in BiGG, VMH, KEGG or MetaCyc, so a group may be only a fragment of its pathway.

1. 2-acyl-glycerophospho-ethanolamine acyltransferase (n-C12:0) (2AGPEAT120)
   2-Acyl-sn-glycero-3-phosphoethanolamine (n-C12:0) + ATP + Dodecanoate (n-C12:0) → AMP + Phosphatidylethanolamine (didodecanoyl, n-C12:0) + Diphosphate  (cytosol)
   Genes: k141_23_68

2. 2-acyl-glycerophospho-ethanolamine acyltransferase (n-C14:0) (2AGPEAT140)
   2-Acyl-sn-glycero-3-phosphoethanolamine (n-C14:0) + ATP + Tetradecanoate (n-C14:0) → AMP + Phosphatidylethanolamine (ditetradecanoyl, n-C14:0) + Diphosphate  (cytosol)
   Genes: k141_23_68

3. 2-acyl-glycerophospho-ethanolamine acyltransferase (n-C16:0) (2AGPEAT160), EC 2.3.1.40
   2-Acyl-sn-glycero-3-phosphoethanolamine (n-C16:0) + ATP + Hexadecanoate (n-C16:0) → AMP + Phosphatidylethanolamine (dihexadecanoyl, n-C16:0) + Diphosphate  (cytosol)
   Genes: k141_23_68

4. 2-acyl-glycerophospho-ethanolamine acyltransferase (n-C18:0) (2AGPEAT180), EC 2.3.1.40
   2-Acyl-sn-glycero-3-phosphoethanolamine (n-C18:0) + ATP + Octadecanoate (n-C18:0) → AMP + Phosphatidylethanolamine (dioctadecanoyl, n-C18:0) + Diphosphate  (cytosol)
   Genes: k141_23_68

5. 2-acyl-glycerophospho-ethanolamine acyltransferase (n-C18:1) (2AGPEAT181)
   2-Acyl-sn-glycero-3-phosphoethanolamine (n-C18:1) + ATP + Octadecenoate (n-C18:1) → AMP + Phosphatidylethanolamine (dioctadec-11-enoyl, n-C18:1) + Diphosphate  (cytosol)
   Genes: k141_23_68

6. 2-acyl-glycerophospho-glycerol acyltransferase (n-C12:0) (2AGPGAT120)
   2-Acyl-sn-glycero-3-phosphoglycerol (n-C12:0) + ATP + Dodecanoate (n-C12:0) → AMP + Phosphatidylglycerol (didodecanoyl, n-C12:0) + Diphosphate  (cytosol)
   Genes: k141_23_68

7. 2-acyl-glycerophospho-glycerol acyltransferase (n-C14:0) (2AGPGAT140)
   2-Acyl-sn-glycero-3-phosphoglycerol (n-C14:0) + ATP + Tetradecanoate (n-C14:0) → AMP + Phosphatidylglycerol (ditetradecanoyl, n-C14:0) + Diphosphate  (cytosol)
   Genes: k141_23_68

8. 2-acyl-glycerophospho-glycerol acyltransferase (n-C16:0) (2AGPGAT160)
   2-Acyl-sn-glycero-3-phosphoglycerol (n-C16:0) + ATP + Hexadecanoate (n-C16:0) → AMP + Phosphatidylglycerol (dihexadecanoyl, n-C16:0) + Diphosphate  (cytosol)
   Genes: k141_23_68

9. Cardiolipin synthase (n-C16:0) (CLPNS160)
   2 Phosphatidylglycerol (dihexadecanoyl, n-C16:0) ⇌ Cardiolipin (tetrahexadecanoyl, n-C16:0) + Glycerol  (cytosol)

10. CLS
   CDP-1,2-dihexadecanoylglycerol + Phosphatidylglycerol (dihexadecanoyl, n-C16:0) ⇌ Cardiolipin (tetrahexadecanoyl, n-C16:0) + CMP + H+  (cytosol)

11. 2-acyl-glycerophospho-glycerol acyltransferase (n-C18:0) (2AGPGAT180)
   2-Acyl-sn-glycero-3-phosphoglycerol (n-C18:0) + ATP + Octadecanoate (n-C18:0) → AMP + Phosphatidylglycerol (dioctadecanoyl, n-C18:0) + Diphosphate  (cytosol)
   Genes: k141_23_68

12. 2-acyl-glycerophospho-glycerol acyltransferase (n-C18:1) (2AGPGAT181)
   2-Acyl-sn-glycero-3-phosphoglycerol (n-C18:1) + ATP + Octadecenoate (n-C18:1) → AMP + Phosphatidylglycerol (dioctadec-11-enoyl, n-C18:1) + Diphosphate  (cytosol)
   Genes: k141_23_68

13. Diacylglycerol kinase (n-C14:0) (DAGK140)
   1,2-Diacyl-sn-glycerol (ditetradecanoyl, n-C14:0) + ATP → ADP + H+ + 1,2-ditetradecanoyl-sn-glycerol 3-phosphate  (cytosol)

14. CDP-diacylglycerol synthetase (n-C14:0) (DASYN140), EC 2.7.7.41
   CTP + H+ + 1,2-ditetradecanoyl-sn-glycerol 3-phosphate → CDP-1,2-ditetradecanoylglycerol + Diphosphate  (cytosol)
   Genes: k141_29_466

15. Phosphatidylglycerol synthase (n-C14:0) (PGSA140)
   CDP-1,2-ditetradecanoylglycerol + Glycerol 3-phosphate → CMP + H+ + Phosphatidylglycerophosphate (ditetradecanoyl, n-C14:0)  (cytosol)
   Genes: k141_29_455 or k141_9_62

16. Diacylglycerol kinase (n-C14:1) (DAGK141)
   1,2-Diacyl-sn-glycerol (ditetradec-7-enoyl, n-C14:1) + ATP → ADP + H+ + 1,2-ditetradec-7-enoyl-sn-glycerol 3-phosphate  (cytosol)

17. CDP-diacylglycerol synthetase (n-C14:1) (DASYN141), EC 2.7.7.41
   CTP + H+ + 1,2-ditetradec-7-enoyl-sn-glycerol 3-phosphate → CDP-1,2-ditetradec-7-enoylglycerol + Diphosphate  (cytosol)
   Genes: k141_29_466

18. Phosphatidylglycerol synthase (n-C14:1) (PGSA141)
   CDP-1,2-ditetradec-7-enoylglycerol + Glycerol 3-phosphate → CMP + H+ + Phosphatidylglycerophosphate (ditetradec-7-enoyl, n-C14:1)  (cytosol)
   Genes: k141_29_455 or k141_9_62

19. Diacylglycerol kinase (n-C16:0) (DAGK160), EC 2.7.1.107
   1,2-Diacyl-sn-glycerol (dihexadecanoyl, n-C16:0) + ATP → ADP + H+ + 1,2-dihexadecanoyl-sn-glycerol 3-phosphate  (cytosol)

20. CDP-diacylglycerol synthetase (n-C16:0) (DASYN160), EC 2.7.7.41
   CTP + H+ + 1,2-dihexadecanoyl-sn-glycerol 3-phosphate → CDP-1,2-dihexadecanoylglycerol + Diphosphate  (cytosol)
   Genes: k141_29_466

21. CDP-Diacylglycerol pyrophostatase (n-C16:0) (CDAPPA160), EC 3.6.1.26
   CDP-1,2-dihexadecanoylglycerol + H2O → CMP + 2 H+ + 1,2-dihexadecanoyl-sn-glycerol 3-phosphate  (cytosol)

22. Phosphatidylglycerol synthase (n-C16:0) (PGSA160), EC 2.7.8.5
   CDP-1,2-dihexadecanoylglycerol + Glycerol 3-phosphate → CMP + H+ + Phosphatidylglycerophosphate (dihexadecanoyl, n-C16:0)  (cytosol)
   Genes: k141_29_455 or k141_9_62

23. Phosphatidylglycerol phosphate phosphatase (n-C16:0) (PGPP160), EC 3.1.3.27
   H2O + Phosphatidylglycerophosphate (dihexadecanoyl, n-C16:0) → Phosphatidylglycerol (dihexadecanoyl, n-C16:0) + Phosphate  (cytosol)
   Genes: k141_21_10

24. Diacylglycerol kinase (n-C16:1) (DAGK161)
   1,2-Diacyl-sn-glycerol (dihexadec-9-enoyl, n-C16:1) + ATP → ADP + H+ + 1,2-dihexadec-9-enoyl-sn-glycerol 3-phosphate  (cytosol)

25. CDP-diacylglycerol synthetase (n-C16:1) (DASYN161), EC 2.7.7.41
   CTP + H+ + 1,2-dihexadec-9-enoyl-sn-glycerol 3-phosphate → CDP-1,2-dihexadec-9-enoylglycerol + Diphosphate  (cytosol)
   Genes: k141_29_466

26. Phosphatidylglycerol synthase (n-C16:1) (PGSA161), EC 2.7.8.5
   CDP-1,2-dihexadec-9-enoylglycerol + Glycerol 3-phosphate → CMP + H+ + Phosphatidylglycerophosphate (dihexadec-9-enoyl, n-C16:1)  (cytosol)
   Genes: k141_29_455 or k141_9_62

27. Diacylglycerol kinase (n-C18:0) (DAGK180)
   1,2-Diacyl-sn-glycerol (dioctadecanoyl, n-C18:0) + ATP → ADP + H+ + 1,2-dioctadecanoyl-sn-glycerol 3-phosphate  (cytosol)

28. CDP-diacylglycerol synthetase (n-C18:0) (DASYN180), EC 2.7.7.41
   CTP + H+ + 1,2-dioctadecanoyl-sn-glycerol 3-phosphate → CDP-1,2-dioctadecanoylglycerol + Diphosphate  (cytosol)
   Genes: k141_29_466

29. Phosphatidylglycerol synthase (n-C18:0) (PGSA180), EC 2.7.8.5
   CDP-1,2-dioctadecanoylglycerol + Glycerol 3-phosphate → CMP + H+ + Phosphatidylglycerophosphate (dioctadecanoyl, n-C18:0)  (cytosol)
   Genes: k141_29_455 or k141_9_62

30. Diacylglycerol kinase (n-C18:1) (DAGK181)
   1,2-Diacyl-sn-glycerol (dioctadec-11-enoyl, n-C18:1) + ATP → ADP + H+ + 1,2-dioctadec-11-enoyl-sn-glycerol 3-phosphate  (cytosol)

31. CDP-diacylglycerol synthetase (n-C18:1) (DASYN181), EC 2.7.7.41
   CTP + H+ + 1,2-dioctadec-11-enoyl-sn-glycerol 3-phosphate → CDP-1,2-dioctadec-11-enoylglycerol + Diphosphate  (cytosol)
   Genes: k141_29_466

32. Phosphatidylglycerol synthase (n-C18:1) (PGSA181), EC 2.7.8.5
   CDP-1,2-dioctadec-11-enoylglycerol + Glycerol 3-phosphate → CMP + H+ + Phosphatidylglycerophosphate (dioctadec-11-enoyl, n-C18:1)  (cytosol)
   Genes: k141_29_455 or k141_9_62

33. Glycerol 3 phosphate dehydrogenase  NAD (G3PD1ir), EC 1.1.1.8, 1.1.1.94
   Dihydroxyacetone phosphate + H+ + NADH ⇌ Glycerol 3-phosphate + NAD+  (cytosol)
   Genes: k141_19_121

34. Glycerol-3-phosphate acyltransferase (C12:0) (G3PAT120), EC 2.3.1.15
   Dodecanoyl-ACP (n-C12:0ACP) + Glycerol 3-phosphate → 1-dodecanoyl-sn-glycerol 3-phosphate + Acyl carrier protein  (cytosol)

35. 1-tetradecanoyl-sn-glycerol 3-phosphate O-acyltransferase (n-C12:0) (AGPAT120), EC 2.3.1.51
   1-dodecanoyl-sn-glycerol 3-phosphate + Dodecanoyl-ACP (n-C12:0ACP) → Acyl carrier protein + 1,2-didodecanoyl-sn-glycerol 3-phosphate  (cytosol)
   Genes: k141_9_52

36. CDP-diacylglycerol synthetase (n-C12:0) (DASYN120), EC 2.7.7.41
   CTP + H+ + 1,2-didodecanoyl-sn-glycerol 3-phosphate → CDP-1,2-didodecanoylglycerol + Diphosphate  (cytosol)
   Genes: k141_29_466

37. Phosphatidylglycerol synthase (n-C12:0) (PGSA120), EC 2.7.8.5
   CDP-1,2-didodecanoylglycerol + Glycerol 3-phosphate → CMP + H+ + Phosphatidylglycerophosphate (didodecanoyl, n-C12:0)  (cytosol)
   Genes: k141_29_455 or k141_9_62

38. Glycerol-3-phosphate acyltransferase (C14:1) (G3PAT141), EC 2.3.1.15
   Glycerol 3-phosphate + Cis-tetradec-7-enoyl-[acyl-carrier protein] (n-C14:1) → 1-tetradec-7-enoyl-sn-glycerol 3-phosphate + Acyl carrier protein  (cytosol)

39. 1-tetradec-7-enoyl-sn-glycerol 3-phosphate O-acyltransferase (n-C14:1) (AGPAT141), EC 2.3.1.51
   1-tetradec-7-enoyl-sn-glycerol 3-phosphate + Cis-tetradec-7-enoyl-[acyl-carrier protein] (n-C14:1) → Acyl carrier protein + 1,2-ditetradec-7-enoyl-sn-glycerol 3-phosphate  (cytosol)
   Genes: k141_9_52

40. Glycerol-3-phosphate acyltransferase (C16:1) (G3PAT161), EC 2.3.1.15
   Glycerol 3-phosphate + Cis-hexadec-9-enoyl-[acyl-carrier protein] (n-C16:1) → 1-hexadec-9-enoyl-sn-glycerol 3-phosphate + Acyl carrier protein  (cytosol)

41. 1-hexadec-7-enoyl-sn-glycerol 3-phosphate O-acyltransferase (n-C16:1) (AGPAT161), EC 2.3.1.51
   1-hexadec-9-enoyl-sn-glycerol 3-phosphate + Cis-hexadec-9-enoyl-[acyl-carrier protein] (n-C16:1) → Acyl carrier protein + 1,2-dihexadec-9-enoyl-sn-glycerol 3-phosphate  (cytosol)
   Genes: k141_9_52

42. Glycerophosphodiester phosphodiesterase (Glycerophosphocholine) (GPDDA1), EC 3.1.4.2, 3.1.4.46
   Sn-Glycero-3-phosphocholine + H2O → Choline + Glycerol 3-phosphate + H+  (cytosol)
   Genes: k141_19_51

43. Glycerophosphodiester phosphodiesterase (Glycerophosphoethanolamine) (GPDDA2), EC 3.1.4.2, 3.1.4.46
   Sn-Glycero-3-phosphoethanolamine + H2O → Ethanolamine + Glycerol 3-phosphate + H+  (cytosol)
   Genes: k141_19_51

44. Glycerophosphodiester phosphodiesterase (Glycerophosphoinositol) (GPDDA5), EC 3.1.4.44
   Sn-Glycero-3-phospho-1-inositol + H2O → Glycerol 3-phosphate + H+ + Myo-Inositol  (cytosol)
   Genes: k141_19_51

45. Lysophospholipase L2 (2-acylglycerophosphoglycerol, n-C14:1) (LPLIPAL2G141)
   2-Acyl-sn-glycero-3-phosphoglycerol (n-C14:1) + H2O → Glycerophosphoglycerol + H+ + Tetradecenoate (n-C14:1)  (cytosol)

46. Glycerophosphodiester phosphodiesterase (Glycerophosphoglycerol) (GPDDA4), EC 3.1.4.46
   Glycerophosphoglycerol + H2O → Glycerol 3-phosphate + Glycerol + H+  (cytosol)
   Genes: k141_19_51

47. 2-acyl-glycerophospho-ethanolamine acyltransferase (n-C14:1) (2AGPEAT141)
   2-Acyl-sn-glycero-3-phosphoethanolamine (n-C14:1) + ATP + Tetradecenoate (n-C14:1) → AMP + Phosphatidylethanolamine (ditetradec-7-enoyl, n-C14:1) + Diphosphate  (cytosol)
   Genes: k141_23_68

48. 2-acyl-glycerophospho-glycerol acyltransferase (n-C14:1) (2AGPGAT141)
   2-Acyl-sn-glycero-3-phosphoglycerol (n-C14:1) + ATP + Tetradecenoate (n-C14:1) → AMP + Phosphatidylglycerol (ditetradec-7-enoyl, n-C14:1) + Diphosphate  (cytosol)
   Genes: k141_23_68

49. Lysophospholipase L2 (2-acylglycerophosphoglycerol, n-C16:1) (LPLIPAL2G161)
   2-Acyl-sn-glycero-3-phosphoglycerol (n-C16:1) + H2O → Glycerophosphoglycerol + H+ + Hexadecenoate (n-C16:1)  (cytosol)

50. 2-acyl-glycerophospho-ethanolamine acyltransferase (n-C16:1) (2AGPEAT161)
   2-Acyl-sn-glycero-3-phosphoethanolamine (n-C16:1) + ATP + Hexadecenoate (n-C16:1) → AMP + Phosphatidylethanolamine (dihexadec-9enoyl, n-C16:1) + Diphosphate  (cytosol)
   Genes: k141_23_68

51. 2-acyl-glycerophospho-glycerol acyltransferase (n-C16:1) (2AGPGAT161)
   2-Acyl-sn-glycero-3-phosphoglycerol (n-C16:1) + ATP + Hexadecenoate (n-C16:1) → AMP + Phosphatidylglycerol (dihexadec-9-enoyl, n-C16:1) + Diphosphate  (cytosol)
   Genes: k141_23_68

52. Phosphatidate phosphatase (periplasmic, n-C14:1) (PAPA141pp)
   H2O + 1,2-ditetradec-7-enoyl-sn-glycerol 3-phosphate → 1,2-Diacyl-sn-glycerol (ditetradec-7-enoyl, n-C14:1) + Phosphate  (periplasm)

53. Phosphatidate phosphatase (periplasmic, n-C16:0) (PAPA160pp), EC 3.1.3.4
   H2O + 1,2-dihexadecanoyl-sn-glycerol 3-phosphate → 1,2-Diacyl-sn-glycerol (dihexadecanoyl, n-C16:0) + Phosphate  (periplasm)

54. Phosphatidate phosphatase (periplasmic, n-C16:1) (PAPA161pp)
   H2O + 1,2-dihexadec-9-enoyl-sn-glycerol 3-phosphate → 1,2-Diacyl-sn-glycerol (dihexadec-9-enoyl, n-C16:1) + Phosphate  (periplasm)

55. Phosphatidylglycerol phosphate phosphatase (periplasm, n-C14:0) (PGPP120pp), EC 3.1.3.27
   H2O + Phosphatidylglycerophosphate (didodecanoyl, n-C12:0) → Phosphatidylglycerol (didodecanoyl, n-C12:0) + Phosphate  (periplasm)

56. Phospholipase A1 (phosphatidylglycerol, n-C12:0) (periplasm) (PLIPA1G120pp)
   H2O + Phosphatidylglycerol (didodecanoyl, n-C12:0) → 2-Acyl-sn-glycero-3-phosphoglycerol (n-C12:0) + Dodecanoate (n-C12:0) + H+  (periplasm)

57. Phospholipase A2 (phosphatidylglycerol, n-C12:0) (periplasm) (PLIPA2G120pp)
   H2O + Phosphatidylglycerol (didodecanoyl, n-C12:0) → 1-Acyl-sn-glycero-3-phosphoglycerol (n-C12:0) + Dodecanoate (n-C12:0) + H+  (periplasm)

58. Lysophospholipase L1 (2-acylglycerophosphoglycerol, n-C12:0) (periplasm) (LPLIPAL1G120pp)
   1-Acyl-sn-glycero-3-phosphoglycerol (n-C12:0) + H2O → Dodecanoate (n-C12:0) + Glycerophosphoglycerol + H+  (periplasm)

59. Phosphatidylglycerol phosphate phosphatase (periplasm, n-C14:0) (PGPP140pp)
   H2O + Phosphatidylglycerophosphate (ditetradecanoyl, n-C14:0) → Phosphatidylglycerol (ditetradecanoyl, n-C14:0) + Phosphate  (periplasm)

60. Cardiolipin synthase (periplasmic, n-C14:0) (CLPNS140pp)
   2 Phosphatidylglycerol (ditetradecanoyl, n-C14:0) ⇌ Cardiolipin (tetratetradecanoyl, n-C14:0) + Glycerol  (periplasm)

61. Cardiolipin hydrolase (periplasm, n-C14:0) (CLPNH140pp)
   Cardiolipin (tetratetradecanoyl, n-C14:0) + H2O → H+ + 1,2-ditetradecanoyl-sn-glycerol 3-phosphate + Phosphatidylglycerol (ditetradecanoyl, n-C14:0)  (periplasm)

62. Phosphatidate phosphatase (periplasmic, n-C14:0) (PAPA140pp)
   H2O + 1,2-ditetradecanoyl-sn-glycerol 3-phosphate → 1,2-Diacyl-sn-glycerol (ditetradecanoyl, n-C14:0) + Phosphate  (periplasm)

63. Phospholipase A1 (phosphatidylglycerol, n-C14:0) (periplasm) (PLIPA1G140pp)
   H2O + Phosphatidylglycerol (ditetradecanoyl, n-C14:0) → 2-Acyl-sn-glycero-3-phosphoglycerol (n-C14:0) + H+ + Tetradecanoate (n-C14:0)  (periplasm)

64. Cardiolipin synthase (periplasmic, n-C18:0) (CLPNS180pp)
   2 Phosphatidylglycerol (dioctadecanoyl, n-C18:0) ⇌ Cardiolipin (tetraoctadecanoyl, n-C18:0) + Glycerol  (periplasm)

65. Cardiolipin hydrolase (periplasm, n-C18:0) (CLPNH180pp)
   Cardiolipin (tetraoctadecanoyl, n-C18:0) + H2O → H+ + 1,2-dioctadecanoyl-sn-glycerol 3-phosphate + Phosphatidylglycerol (dioctadecanoyl, n-C18:0)  (periplasm)

66. Phosphatidate phosphatase (periplasmic, n-C18:0) (PAPA180pp)
   H2O + 1,2-dioctadecanoyl-sn-glycerol 3-phosphate → 1,2-Diacyl-sn-glycerol (dioctadecanoyl, n-C18:0) + Phosphate  (periplasm)

67. Phospholipase A1 (phosphatidylglycerol, n-C18:0) (periplasm) (PLIPA1G180pp)
   H2O + Phosphatidylglycerol (dioctadecanoyl, n-C18:0) → 2-Acyl-sn-glycero-3-phosphoglycerol (n-C18:0) + H+ + Octadecanoate (n-C18:0)  (periplasm)

68. Cardiolipin synthase (periplasmic, n-C18:1) (CLPNS181pp)
   2 Phosphatidylglycerol (dioctadec-11-enoyl, n-C18:1) ⇌ Cardiolipin (tetraoctadec-11-enoyl, n-C18:1) + Glycerol  (periplasm)

69. Cardiolipin hydrolase (periplasm, n-C18:1) (CLPNH181pp)
   Cardiolipin (tetraoctadec-11-enoyl, n-C18:1) + H2O → H+ + 1,2-dioctadec-11-enoyl-sn-glycerol 3-phosphate + Phosphatidylglycerol (dioctadec-11-enoyl, n-C18:1)  (periplasm)

70. Phosphatidate phosphatase (periplasmic, n-C18:1) (PAPA181pp)
   H2O + 1,2-dioctadec-11-enoyl-sn-glycerol 3-phosphate → 1,2-Diacyl-sn-glycerol (dioctadec-11-enoyl, n-C18:1) + Phosphate  (periplasm)

71. Phospholipase A1 (phosphatidylglycerol, n-C18:1) (periplasm) (PLIPA1G181pp)
   H2O + Phosphatidylglycerol (dioctadec-11-enoyl, n-C18:1) → 2-Acyl-sn-glycero-3-phosphoglycerol (n-C18:1) + H+ + Octadecenoate (n-C18:1)  (periplasm)

72. Phosphatidylglycerol phosphate phosphatase (periplasm, n-C14:1) (PGPP141pp)
   H2O + Phosphatidylglycerophosphate (ditetradec-7-enoyl, n-C14:1) → Phosphatidylglycerol (ditetradec-7-enoyl, n-C14:1) + Phosphate  (periplasm)

73. Phospholipase A1 (phosphatidylglycerol, n-C14:1) (periplasm) (PLIPA1G141pp)
   H2O + Phosphatidylglycerol (ditetradec-7-enoyl, n-C14:1) → 2-Acyl-sn-glycero-3-phosphoglycerol (n-C14:1) + H+ + Tetradecenoate (n-C14:1)  (periplasm)

74. Phosphatidylglycerol phosphate phosphatase (periplasm, n-C16:0) (PGPP160pp), EC 3.1.3.27
   H2O + Phosphatidylglycerophosphate (dihexadecanoyl, n-C16:0) → Phosphatidylglycerol (dihexadecanoyl, n-C16:0) + Phosphate  (periplasm)

75. Phospholipase A1 (phosphatidylglycerol, n-C16:0) (periplasm) (PLIPA1G160pp)
   H2O + Phosphatidylglycerol (dihexadecanoyl, n-C16:0) → 2-Acyl-sn-glycero-3-phosphoglycerol (n-C16:0) + H+ + Hexadecanoate (n-C16:0)  (periplasm)

76. Phosphatidylglycerol phosphate phosphatase (periplasm, n-C16:1) (PGPP161pp), EC 3.1.3.27
   H2O + Phosphatidylglycerophosphate (dihexadec-9-enoyl, n-C16:1) → Phosphatidylglycerol (dihexadec-9-enoyl, n-C16:1) + Phosphate  (periplasm)

77. Phospholipase A1 (phosphatidylglycerol, n-C16:1) (periplasm) (PLIPA1G161pp)
   H2O + Phosphatidylglycerol (dihexadec-9-enoyl, n-C16:1) → 2-Acyl-sn-glycero-3-phosphoglycerol (n-C16:1) + H+ + Hexadecenoate (n-C16:1)  (periplasm)

78. Phosphatidylglycerol phosphate phosphatase (periplasm, n-C18:0) (PGPP180pp), EC 3.1.3.27
   H2O + Phosphatidylglycerophosphate (dioctadecanoyl, n-C18:0) → Phosphatidylglycerol (dioctadecanoyl, n-C18:0) + Phosphate  (periplasm)

79. Phosphatidylglycerol phosphate phosphatase (periplasm, n-C18:1) (PGPP181pp), EC 3.1.3.27
   H2O + Phosphatidylglycerophosphate (dioctadec-11-enoyl, n-C18:1) → Phosphatidylglycerol (dioctadec-11-enoyl, n-C18:1) + Phosphate  (periplasm)

80. Phospholipase A1 (phosphatidylethanolamine, n-C12:0) (periplasm) (PLIPA1E120pp)
   H2O + Phosphatidylethanolamine (didodecanoyl, n-C12:0) → 2-Acyl-sn-glycero-3-phosphoethanolamine (n-C12:0) + Dodecanoate (n-C12:0) + H+  (periplasm)

81. Phospholipase A1 (phosphatidylethanolamine, n-C14:0) (periplasm) (PLIPA1E140pp)
   H2O + Phosphatidylethanolamine (ditetradecanoyl, n-C14:0) → 2-Acyl-sn-glycero-3-phosphoethanolamine (n-C14:0) + H+ + Tetradecanoate (n-C14:0)  (periplasm)

82. Phospholipase A1 (phosphatidylethanolamine, n-C14:1) (periplasm) (PLIPA1E141pp)
   H2O + Phosphatidylethanolamine (ditetradec-7-enoyl, n-C14:1) → 2-Acyl-sn-glycero-3-phosphoethanolamine (n-C14:1) + H+ + Tetradecenoate (n-C14:1)  (periplasm)

83. Phospholipase A1 (phosphatidylethanolamine, n-C16:0) (periplasm) (PLIPA1E160pp), EC 3.1.1.32
   H2O + Phosphatidylethanolamine (dihexadecanoyl, n-C16:0) → 2-Acyl-sn-glycero-3-phosphoethanolamine (n-C16:0) + H+ + Hexadecanoate (n-C16:0)  (periplasm)

84. Phospholipase A1 (phosphatidylethanolamine, n-C16:1) (periplasm) (PLIPA1E161pp)
   H2O + Phosphatidylethanolamine (dihexadec-9enoyl, n-C16:1) → 2-Acyl-sn-glycero-3-phosphoethanolamine (n-C16:1) + H+ + Hexadecenoate (n-C16:1)  (periplasm)

85. Phospholipase A1 (phosphatidylethanolamine, n-C18:0) (periplasm) (PLIPA1E180pp), EC 3.1.1.32
   H2O + Phosphatidylethanolamine (dioctadecanoyl, n-C18:0) → 2-Acyl-sn-glycero-3-phosphoethanolamine (n-C18:0) + H+ + Octadecanoate (n-C18:0)  (periplasm)

86. Phospholipase A1 (phosphatidylethanolamine, n-C18:1) (periplasm) (PLIPA1E181pp)
   H2O + Phosphatidylethanolamine (dioctadec-11-enoyl, n-C18:1) → 2-Acyl-sn-glycero-3-phosphoethanolamine (n-C18:1) + H+ + Octadecenoate (n-C18:1)  (periplasm)

87. Phospholipase A2 (phosphatidate, n-C12:0) (periplasm) (PLIPA2A120pp), EC 3.1.1.4
   H2O + 1,2-didodecanoyl-sn-glycerol 3-phosphate → 1-dodecanoyl-sn-glycerol 3-phosphate + Dodecanoate (n-C12:0) + H+  (periplasm)

88. Lysophospholipase L1 (2-acylglycerophosphotidate, n-C12:0) (periplasm) (LPLIPAL1A120pp), EC 3.1.1.5
   1-dodecanoyl-sn-glycerol 3-phosphate + H2O → Dodecanoate (n-C12:0) + Glycerol 3-phosphate + H+  (periplasm)

Genes: k141_23_68, k141_9_52, k141_29_466, k141_19_121, k141_19_51, k141_21_10, k141_29_455, k141_9_62